CHOtestFastaAA_SEED_model (natJimenez/eukaryo_methods): Riboflavin metabolism
Organism: an organism or community that the file does not name
15 reactions and 6 genes.
The model file names no subsystems; reactions are grouped by the subsystem or pathway that their identifiers have in BiGG, VMH, KEGG or MetaCyc, so a group may be only a fragment of its pathway.

- H2O + FAD -> AMP + FMN + 2 H+ in the cytosol_0. FAD nucleotidohydrolase (EC 3.6.1.18, 3.6.1.9), encoded by EGV94891.1.
- ATP + FMN <-> PPi + FAD in the cytosol_0. ATP:FMN adenylyltransferase (EC 2.7.7.2), encoded by EGV98100.1.
- H2O + FMN <-> Phosphate + Riboflavin in the cytosol_0. Riboflavin-5-phosphate phosphohydrolase (acid optimum) (EC 3.1.3.-, 3.1.3.102, 3.1.3.2), encoded by unknown gene.
- ATP + Riboflavin -> ADP + FMN + H+ in the cytosol_0. ATP:riboflavin 5'-phosphotransferase (EC 2.7.1.26), encoded by EGW02141.1.
- H2O + FAD -> AMP + FMN + 2 H+ in the stroma_0. FAD nucleotidohydrolase (EC 3.6.1.18, 3.6.1.9), encoded by EGV94891.1.
- ATP + FMN <-> PPi + FAD in the stroma_0. ATP:FMN adenylyltransferase (EC 2.7.7.2), encoded by unknown gene.
- H2O + FMN <-> Phosphate + Riboflavin in the stroma_0. Riboflavin-5-phosphate phosphohydrolase (acid optimum) (EC 3.1.3.-, 3.1.3.102, 3.1.3.2), encoded by unknown gene.
- ATP + Riboflavin -> ADP + FMN + H+ in the stroma_0. ATP:riboflavin 5'-phosphotransferase (EC 2.7.1.26), encoded by EGW02141.1.
- 3 H2O + GTP -> PPi + Formate + 3 H+ + 2,5-Diamino-6-(5'-phosphoribosylamino)-4-pyrimidineone in the stroma_0. GTP 7 8 8 9 dihydrolase diphosphate forming d0 (EC 3.5.4.25), encoded by EGW05548.1.
- H2O + H+ + 2,5-Diamino-6-(5'-phosphoribosylamino)-4-pyrimidineone -> NH3 + 5-Amino-6--5-phosphoribosylaminouracil in the stroma_0. 2 5 Diamino 6 hydroxy 4 5 phosphoribosylamino pyrimidine 2 aminohydrolase d0 (EC 3.5.4.26), encoded by EGW14836.1 or EGW02274.1.
- NADP + 5-Amino-6--5-phosphoribitylaminouracil <-> NADPH + H+ + 5-Amino-6--5-phosphoribosylaminouracil in the stroma_0. 5-amino-6-(5-phosphoribitylamino)uracil:NADP+ 1'-oxidoreductase (EC 1.1.1.193), encoded by EGW02274.1 or EGW14836.1.
- H2O + 5-Amino-6--5-phosphoribitylaminouracil <-> Phosphate + 4--1-D-Ribitylamino-5-aminouracil in the stroma_0. pyrimidine phosphatase (EC 3.1.3.-, 3.1.3.104), encoded by unknown gene.
- 4--1-D-Ribitylamino-5-aminouracil + 3-4-dihydroxy-2-butanone4-phosphate <-> 2 H2O + Phosphate + H+ + 6-7-Dimethyl-8--1-D-ribityllumazine in the stroma_0. 5 amino 6 D ribitylaminouracil butanedionetransferase d0 (EC 2.5.1.78), encoded by unknown gene.
- H+ + 2 6-7-Dimethyl-8--1-D-ribityllumazine -> Riboflavin + 4--1-D-Ribitylamino-5-aminouracil in the stroma_0. 6 7 Dimethyl 8 1 D ribityllumazine 6 7 dimethyl 8 1 D ribityllumazine 2 3 butanediyltransferase d0 (EC 2.5.1.9), encoded by unknown gene.
- D-Ribulose5-phosphate -> Formate + H+ + 3-4-dihydroxy-2-butanone4-phosphate in the stroma_0. D ribulose 5 phosphate formate lyase L 3 4 dihydroxybutan 2 one 4 phosphate forming d0 (EC 4.1.99.12), encoded by EGW05548.1.

Genes: EGV94891.1, EGV98100.1, EGW05548.1, EGW02141.1, EGW02274.1, EGW14836.1